Organism: Escherichia coli K-12 MG1655
Source: ECMDB

Reactions of these enzymes among the pathway's metabolites:
1. Dihydroxyacetone phosphate + Hydrogen Ion + NADPH => NADP + Glycerol 3-phosphate; enzyme: Glycerol-3-phosphate dehydrogenase [NAD(P)+] (gpsA)
2. DG(19:1(9Z)/18:1(9Z)/0:0) + Hydrogen Ion + Cytidine triphosphate => Pyrophosphate + CDP-DG(19:1(9Z)/18:1(9Z)); enzyme: Phosphatidate cytidylyltransferase (cdsA)
3. CDP-DG(19:1(9Z)/18:1(9Z)) + Glycerol 3-phosphate => Hydrogen Ion + Cytidine monophosphate + PGP(18:1(9Z)/18:1(9Z)); enzyme: CDP-diacylglycerol--glycerol-3-phosphate 3-phosphatidyltransferase (pgsA)
4. PGP(16:1(9Z)/16:0) + Water => PG(16:1(9Z)/16:0) + Phosphate; enzyme: Phosphatidylglycerophosphatase A (pgpA), Phosphatidylglycerophosphatase B (pgpB)

Proteins:
1-acyl-sn-glycerol-3-phosphate acyltransferase (plsC, b3018, P26647); Acyl carrier protein (acpP, b1094, P0A6A8); CDP-diacylglycerol--glycerol-3-phosphate 3-phosphatidyltransferase (pgsA, b1912, P0ABF8); CDP-diacylglycerol--serine O-phosphatidyltransferase (pssA, b2585, P23830); Cardiolipin synthase C (clsC, b1046, P75919); Glycerol-3-phosphate acyltransferase (plsB, b4041, P0A7A7); Glycerol-3-phosphate dehydrogenase [NAD(P)+] (gpsA, b3608, P0A6S7); Phosphatidate cytidylyltransferase (cdsA, b0175, P0ABG1); Phosphatidylglycerophosphatase A (pgpA, b0418, P18200); Phosphatidylglycerophosphatase B (pgpB, b1278, P0A924); Phosphatidylserine decarboxylase proenzyme (psd, b4160, P0A8K1)

Metabolites:
CDP-DG(19:1(9Z)/18:1(9Z)); CL(16:1(9Z)/16:0/17:0cycw7c/17:0cycw7c); Carbon dioxide; Coenzyme A; Cytidine monophosphate; Cytidine triphosphate; DG(19:1(9Z)/18:1(9Z)/0:0); Dihydroxyacetone phosphate; Ethanolamine; Glycerol 3-phosphate; Hydrogen ion; L-Serine; LPA(18:1(9Z)/0:0); NADP; NADPH; Octadecenoyl-CoA (N-C18:1CoA); PE(17:0cycw7c/17:0cycw7c); PG(16:1(9Z)/16:0); PGP(16:1(9Z)/16:0); PGP(18:1(9Z)/18:1(9Z)); PS(17:0/17:0); PS(19:iso/18:1(9Z)); Phosphate; Pyrophosphate; Stearoyl-CoA; Water

Pathway: phospholipid biosynthesis CL(16:1(9Z)/16:0/17:0cycw7c/17:0cycw7c) (PW001497)